Path2Models BMID000000141630: Isoquinoline alkaloid biosynthesis
Organism: Salmonella enterica subsp. enterica serovar Typhi str. P-stx-12
2 reactions and 2 genes.
The model assigns no subsystems; reactions are grouped by the KEGG pathway of their KEGG reaction, so a group may be only a fragment of its pathway. Arrows are two-way because the pipeline did not curate directions.

1. L-tyrosine:2-oxoglutarate aminotransferase (MNXR32524_i), EC 2.6.1.1, 2.6.1.5, 2.6.1.57, 2.6.1.9
   2-oxoglutarate + L-tyrosine zwitterion <=> 3-(4-hydroxyphenyl)pyruvate + L-glutamate  (intracellular)
   Genes: STBHUCCB_8520 or STBHUCCB_43940

2. L-Tyrosine:oxygen oxidoreductase (deaminating) (MNXR14134_i), EC 1.4.3.2
   H(+) + H2O + dioxygen + L-tyrosine zwitterion <=> H(+) + NH4(+) + 3-(4-hydroxyphenyl)pyruvate + hydrogen peroxide  (intracellular)
   Genes: STBHUCCB_43940 or STBHUCCB_8520

Genes: STBHUCCB_8520, STBHUCCB_43940